AGORA2 Escherichia coli 5 0588, a genome-scale metabolic model of Escherichia coli 5 0588: subsystems with one or two reactions

Toluene degradation
1. (3S)-3-Hydroxyacyl-CoA:NAD+ oxidoreductase (3HACOAOR)
   (Hydroxymethylphenyl)succinyl-CoA + NAD+ <=> Benzoylsuccinyl-CoA + H+ + NADH  (cytosol)
   Genes: EC50588_RS15015 or EC50588_RS19180 or EC50588_RS07545
2. 4-Carboxymethyl-4-methylbut-2-en-1,4-olide methylmutase (CMMBMM)
   4-Methylmuconolactone <=> 3-Methylmuconolactone  (cytosol)
   Genes: WP_001295318.1

Carbon fixation pathways in prokaryotes
1. 3-Hydroxypropionyl-CoA hydro-lyase (3HPCOAHL)
   3-hydroxypropanoyl-CoA(4-) <=> H2O + acryloyl-CoA(4-)  (cytosol)
   Genes: (EC50588_RS15015 or EC50588_RS07545) or (EC50588_RS17450 or WP_001069467.1)

Glycine, serine and threonine metabolism
1. 2-Aminobut-2-enoate aminohydrolase (spontaneous) (ABAH)
   2-Aminobut-2-enoate + H2O <=> 2-Oxobutanoate + Ammonium  (cytosol)
   Genes: EC50588_RS17140

Atrazine degradation
1. biuret amidohydrolase (BUAMDH)
   Biuret + H2O <=> Allophanate + Ammonium  (cytosol)
   Genes: WP_000114984.1 or EC50588_RS10305
2. Biuret amidohydrolase (BURTADH)
   Biuret + H2O + H+ <=> CO2 + Ammonium + Urea  (cytosol)
   Genes: WP_000114984.1 or EC50588_RS10305

Transport, extracellular
1. Benzamide diffusion extracellular to periplasm (BZAMtex)
   Benzamide [extracellular space] <=> Benzamide [periplasm]

C5-branched dibasic acid metabolism
1. (3S)-citryl-CoA oxaloacetate-lyase (acetyl-CoA-forming) (CCOAOAAL)
   (3S)-Citryl-CoA <=> Acetyl-CoA + H+ + Oxaloacetate  (cytosol)
   Genes: WP_000478706.1 or EC50588_RS21790

Oxidative phosphorylation
1. Cytochrome c peroxidase (CCP), EC 1.11.1.5
   2 Ferrocytochrome C + Hydrogen peroxide + 2 H+ => 2 Ferricytochrome c + 2 H2O  (cytosol)
   Genes: WP_000784821.1
2. Inorganic Diphosphatase (PPA), EC 3.6.1.1
   H2O + Diphosphate => H+ + 2 phosphate  (cytosol)
   Genes: WP_000055072.1 or EC50588_RS05390

Steroid metabolism
1. 3alpha,7alpha,24-trihydroxy-5beta-cholestanoyl-CoA oxidoreductase (NAD) (CE5166OR)
   25(S)-trihydroxycoprostanoyl-CoA + NAD+ <=> 3a,7a-Dihydroxy-5b-24-oxocholestanoyl-CoA + H+ + NADH  (cytosol)
   Genes: EC50588_RS07545 or EC50588_RS19180 or EC50588_RS15015
2. 11-Deoxycorticosterone ketol-isomerase (DOCTNKI)
   11-deoxycorticosterone <=> 20-Hydroxy-3-oxopregn-4-en-21-al  (cytosol)
   Genes: WP_000724173.1 or EC50588_RS12720

Biosynthesis of siderophore group nonribosomal peptides
1. isochorismatase (ICHORT), EC 3.3.2.1
   H2O + Isochorismate => 2,3-Dihydro-2,3-dihydroxybenzoate + Pyruvate  (cytosol)
   Genes: EC50588_RS01985 or WP_001007142.1
2. 2,3-dihydro-2,3-dihydroxybenzoate dehydrogenase (DHBD), EC 1.3.1.28
   2,3-Dihydro-2,3-dihydroxybenzoate + NAD+ <=> 2,3-Dihydroxybenzoate + H+ + NADH  (cytosol)
   Genes: EC50588_RS01980

Nicotine degradation
1. 2,3-Dimethylmalate pyruvate-lyase (DMMPL)
   2,3-Dimethylmalate <=> Propionate + Pyruvate  (cytosol)
   Genes: WP_000639996.1

Primary amine metabolism
1. NADH:trimethylamine-N-oxide oxidoreductase, irreversible (FTMAORi)
   FAD + H2O + trimethylamine => FADH2 + H+ + Trimethylamine N-oxide  (cytosol)
   Genes: EC50588_RS21375
2. NADH:trimethylamine-N-oxide oxidorductase, irreversible (NTMAORi)
   2 H+ + NADH + Trimethylamine N-oxide => H2O + NAD+ + trimethylamine  (cytosol)
   Genes: EC50588_RS21375

Diterpenoid biosynthesis
1. (Gibberellin-9),2-oxoglutarate:oxygen oxidoreductase (3beta-hydroxylating) (G92OGLUOR)
   2-Oxoglutarate + Gibberellin A9 + O2 <=> CO2 + Gibberellin A4 + Succinate  (cytosol)
   Genes: WP_000004049.1
2. (Gibberellin-20),2-oxoglutarate:oxygen oxidoreductase (3beta-hydroxylating) (GOGOR)
   2-Oxoglutarate + Gibberellin 20 + O2 => CO2 + Gibberellin 1 + Succinate  (cytosol)
   Genes: WP_000004049.1

Heparan sulfate degradation
1. B-galactosidase (Lactulose) (GALASE_LACTL)
   H2O + Lactulose => D-Fructose + D-Galactose  (cytosol)
   Genes: 869671.4.2553_12.peg or 869671.4.4279_12.peg

tRNA Charging
1. glutamyl-tRNA reductase (GLUTRR), EC 1.2.1.70
   L-Glutamyl-tRNA(Glu) + H+ + NADPH => L-Glutamate 1-semialdehyde + NADP+ + tRNA (Glu)  (cytosol)
   Genes: EC50588_RS00575 or WP_000173200.1
2. Glutamyl-tRNA synthetase (GLUTRS), EC 6.1.1.17
   ATP + L-glutamate + tRNA (Glu) => AMP + L-Glutamyl-tRNA(Glu) + Diphosphate  (cytosol)
   Genes: EC50588_RS14520

Glycosphingolipid metabolism
1. Beta-Galactosidase (HMR_0819), EC 3.2.1.23
   gibberellin A1(1-) + H2O => GA2 + D-Galactose  (cytosol)
   Genes: EC50588_RS03070

Arachidonic acid metabolism
1. Glutathione Peroxidase (HMR_0960), EC 1.11.1.9
   5(S)-HPETE(1-) + 2 Reduced glutathione => 5(S)-HETE + Oxidized glutathione + H2O  (cytosol)
   Genes: WP_001154187.1 or EC50588_RS18115

Taurine and hypotaurine metabolism
1. 3-Sulfoalanine Carboxy-Lyase (LCYSTCBOXL), EC 4.1.1.15, 4.1.1.29
   L-cysteate(1-) + H+ => CO2 + Taurine  (cytosol)
   Genes: WP_001295380.1 or WP_000978647.1
2. L-arginine:taurine amidinotransferase (TAUAT)
   L-arginine + Taurine <=> Ornithine + Taurocyamine  (cytosol)
   Genes: EC50588_RS20525 or EC50588_RS14245 or EC50588_RS07015 or EC50588_RS04610

Histone phosphorylation
1. [Protein]-L-serine epimerase (LSERE)
   Protein serine <=> [Protein]-D-serine  (cytosol)
   Genes: EC50588_RS06905 or WP_000201827.1
2. ATP:protein-L-histidine N(pi)-phosphotransferase (PHPT)
   ATP + Protein histidine => ADP + H+ + Protein N-pros-phosphohistidine  (cytosol)
   Genes: EC50588_RS11460 or EC50588_RS15230 or WP_000095707.1

Limonene and pinene degradation
1. cis-2-Methyl-5-isopropylhexa-2,5-dienal dehydrogenase (MIPHDDH)
   cis-2-Methyl-5-isopropylhexa-2,5-dienal + H2O + NAD+ <=> cis-2-Methyl-5-isopropylhexa-2,5-dienoic acid + 2 H+ + NADH  (cytosol)
   Genes: EC50588_RS09630 or WP_001289165.1 or WP_000799956.1
2. trans-2-Methyl-5-isopropylhexa-2,5-dienal dehydrogenase (TMIPHDH)
   H2O + NAD+ + trans-2-Methyl-5-isopropylhexa-2,5-dienal <=> 2 H+ + NADH + trans-2-Methyl-5-isopropylhexa-2,5-dienoic acid  (cytosol)
   Genes: WP_001289165.1 or EC50588_RS09630 or WP_000799956.1

Naphthalene degradation
1. Spore photoproduct lyase (EC 4.1.99.-) (NP2MSUCCS)
   2-Methylnaphthalene + Fumarate => Naphthyl-2-methyl-succinic acid  (cytosol)
   Genes: WP_001076997.1
2. Acetyl-CoA:acetoacetyl-CoA transferase, alpha subunit (EC 2.8.3.8) (SNCOAT), EC 2.8.3.-
   Naphthyl-2-methyl-succinic acid + Succinyl-CoA <=> Naphthyl-2-methyl-succinyl-CoA + Succinate  (cytosol)
   Genes: EC50588_RS18205 and EC50588_RS18205

D-Arginine and D-ornithine metabolism
1. Ornithine racemase (ORNR)
   Ornithine <=> D-ornithinium(1+)  (cytosol)
   Genes: EC50588_RS07545 or EC50588_RS15015

Cyanoamino acid metabolism
1. (Z)-phenylacetaldehyde-oxime hydro-lyase (PACALDOHL)
   (Z)-Phenylacetaldehyde oxime <=> Benzyl cyanide + H2O  (cytosol)
   Genes: WP_000197840.1 or WP_001147319.1 or EC50588_RS00670 or EC50588_RS06465

CoA catabolism
1. (R)-Pantetheine Amidohydrolase (PNTEH), EC 3.5.1.92
   H2O + pantetheine => cysteaminium + (R)-Pantothenate  (cytosol)
   Genes: EC50588_RS17980 or WP_000368506.1
2. ATP:Pantothenate 4-Phosphotransferase (r0679), EC 2.7.1.33
   N-[(R)-pantothenoyl]-L-cysteinate + ATP <=> N-((R)-4-Phosphopantothenoyl)-L-cysteine + ADP + H+  (cytosol)
   Genes: EC50588_RS06870

Lipoate metabolism
1. RE1944 (RE1944C), EC 2.3.1.65
   ATP + Lipoate <=> lipoyl-AMP(1-) + Diphosphate  (cytosol)
   Genes: EC50588_RS04720 or EC50588_RS04725

Isoquinoline alkaloid biosynthesis
1. S-Adenosyl-L-methionine:unsaturated-phospholipid methyltransferase (SALMMT)
   S-Adenosyl-L-methionine + Phospholipid olefinic fatty acid <=> S-Adenosyl-L-homocysteine + H+ + Phospholipid methylene fatty acid  (cytosol)
   Genes: EC50588_RS07600

Selenoamino acid metabolism
1. Se-Adenosylselenohomocysteine Hydrolase (SEAHCYSHYD), EC 3.3.1.1
   H2O + Se-Adenosylselenohomocysteine => Adenosine + Selenohomocysteine  (cytosol)
   Genes: WP_001007142.1
2. Selenophosphate Synthase (SELNPS), EC 2.7.9.3
   ATP + H2O + Selenide => AMP + phosphate + Selenophosphate  (cytosol)
   Genes: EC50588_RS17880 or (WP_000362869.1 or WP_001299203.1)

Bile acid synthesis
1. Alcohol Dehydrogenase Bile Acid Biosynthesis (r0739)
   NAD+ + 5beta-cholestane-3alpha,7alpha,26-triol <=> H+ + NADH + 3alpha,7alpha-dihydroxy-5beta-cholestan-26-al  (cytosol)
   Genes: EC50588_RS08825 or EC50588_RS00435 or EC50588_RS26910 or WP_032347862.1 or EC50588_RS03150 or EC50588_RS19215 or WP_000645194.1